Biosynthesis of amino acids - Planococcus shenhongbingii
KEGG pathway pshe01230
Organism: Planococcus shenhongbingii (Prokaryotes > Bacteria > Bacilli > Planococcus)
The steps and any description are KEGG's general ones. This genome's genes are matched to them by orthology.
Only part of this genome's gene assignments is listed here.
Class: Pathway map

[Valine/isoleucine biosynthesis, pyruvate => valine / 2-oxobutanoate => isoleucine (module M00019, complete in this genome)]
1. Pyruvate => (S)-2-Acetolactate. (S)-2-Acetolactate + CO2 <=> 2 Pyruvate (R00226, EC 2.2.1.6). Catalysed by acetolactate synthase I/II/III large subunit: ilvB (QWY16_00630), QWY16_03335; acetolactate synthase I/III small subunit: ilvN (QWY16_00635).
2. (S)-2-Acetolactate <=> 3-Hydroxy-3-methyl-2-oxobutanoic acid (R05071, EC 1.1.1.86). Catalysed by ketol-acid reductoisomerase: ilvC (QWY16_00640).
3. 3-Hydroxy-3-methyl-2-oxobutanoic acid => (R)-2,3-Dihydroxy-3-methylbutanoate. (R)-2,3-Dihydroxy-3-methylbutanoate + NADP+ <=> 3-Hydroxy-3-methyl-2-oxobutanoic acid + NADPH + H+ (R04440, EC 1.1.1.86). Catalysed by ketol-acid reductoisomerase: ilvC.
- Alternative to steps 2-3: (S)-2-Acetolactate => (R)-2,3-Dihydroxy-3-methylbutanoate. (R)-2,3-Dihydroxy-3-methylbutanoate + NADP+ <=> (S)-2-Acetolactate + NADPH + H+ (R04439, EC 1.1.1.86). Catalysed by ketol-acid reductoisomerase: ilvC.
4. (R)-2,3-Dihydroxy-3-methylbutanoate => 3-Methyl-2-oxobutanoic acid. (R)-2,3-Dihydroxy-3-methylbutanoate <=> 3-Methyl-2-oxobutanoic acid + H2O (R04441, EC 4.2.1.9). Catalysed by dihydroxy-acid dehydratase: ilvD (QWY16_04970).
5. 3-Methyl-2-oxobutanoic acid <=> L-Valine. L-Valine + 2-Oxoglutarate <=> 3-Methyl-2-oxobutanoic acid + L-Glutamate (R01214, EC 2.6.1.42). Catalysed by branched-chain amino acid aminotransferase: ilvE (QWY16_00625), QWY16_18735.
6. New starting compound: 2-Oxobutanoate => (S)-2-Aceto-2-hydroxybutanoate. Pyruvate + 2-Oxobutanoate <=> (S)-2-Aceto-2-hydroxybutanoate + CO2 (R08648, EC 2.2.1.6). Catalysed by acetolactate synthase I/II/III large subunit: ilvB, QWY16_03335; acetolactate synthase I/III small subunit: ilvN.
7. (S)-2-Aceto-2-hydroxybutanoate <=> (R)-3-Hydroxy-3-methyl-2-oxopentanoate (R05069, EC 1.1.1.86). Catalysed by ketol-acid reductoisomerase: ilvC.
8. (R)-3-Hydroxy-3-methyl-2-oxopentanoate => (R)-2,3-Dihydroxy-3-methylpentanoate. (R)-2,3-Dihydroxy-3-methylpentanoate + NADP+ <=> (R)-3-Hydroxy-3-methyl-2-oxopentanoate + NADPH + H+ (R05068, EC 1.1.1.86). Catalysed by ketol-acid reductoisomerase: ilvC.
9. (R)-2,3-Dihydroxy-3-methylpentanoate => (S)-3-Methyl-2-oxopentanoic acid. (R)-2,3-Dihydroxy-3-methylpentanoate <=> (S)-3-Methyl-2-oxopentanoic acid + H2O (R05070, EC 4.2.1.9). Catalysed by dihydroxy-acid dehydratase: ilvD.
10. (S)-3-Methyl-2-oxopentanoic acid <=> L-Isoleucine. L-Isoleucine + 2-Oxoglutarate <=> (S)-3-Methyl-2-oxopentanoic acid + L-Glutamate (R02199, EC 2.6.1.42). Catalysed by branched-chain amino acid aminotransferase: ilvE, QWY16_18735.

[Lysine biosynthesis, acetyl-DAP pathway, aspartate => lysine (module M00525, complete in this genome)]
1. L-Aspartate => 4-Phospho-L-aspartate. ATP + L-Aspartate <=> ADP + 4-Phospho-L-aspartate (R00480, EC 2.7.2.4). Catalysed by aspartate kinase: QWY16_07485, QWY16_14165.
2. 4-Phospho-L-aspartate => L-Aspartate 4-semialdehyde. L-Aspartate 4-semialdehyde + Orthophosphate + NADP+ <=> 4-Phospho-L-aspartate + NADPH + H+ (R02291, EC 1.2.1.11). Catalysed by aspartate-semialdehyde dehydrogenase: QWY16_12645.
3. L-Aspartate 4-semialdehyde => (2S,4S)-4-Hydroxy-2,3,4,5-tetrahydrodipicolinate. L-Aspartate 4-semialdehyde + Pyruvate <=> (2S,4S)-4-Hydroxy-2,3,4,5-tetrahydrodipicolinate + H2O (R10147, EC 4.3.3.7). Catalysed by 4-hydroxy-tetrahydrodipicolinate synthase: dapA (QWY16_17275).
4. (2S,4S)-4-Hydroxy-2,3,4,5-tetrahydrodipicolinate => 2,3,4,5-Tetrahydrodipicolinate. 2,3,4,5-Tetrahydrodipicolinate + NAD+ + H2O <=> (2S,4S)-4-Hydroxy-2,3,4,5-tetrahydrodipicolinate + NADH + H+ (R04198, EC 1.17.1.8). Catalysed by 4-hydroxy-tetrahydrodipicolinate reductase: dapB (QWY16_11965). Alternatively: 2,3,4,5-Tetrahydrodipicolinate + NADP+ + H2O <=> (2S,4S)-4-Hydroxy-2,3,4,5-tetrahydrodipicolinate + NADPH + H+ (R04199, EC 1.17.1.8). Catalysed by 4-hydroxy-tetrahydrodipicolinate reductase: dapB.
5. 2,3,4,5-Tetrahydrodipicolinate => N-Acetyl-L-2-amino-6-oxopimelate. 2,3,4,5-Tetrahydrodipicolinate + Acetyl-CoA + H2O <=> N-Acetyl-L-2-amino-6-oxopimelate + CoA (R04364, EC 2.3.1.89). Catalysed by tetrahydrodipicolinate N-acetyltransferase: dapD (QWY16_13525).
6. N-Acetyl-L-2-amino-6-oxopimelate => N6-Acetyl-LL-2,6-diaminoheptanedioate. Reaction R04467.
7. N6-Acetyl-LL-2,6-diaminoheptanedioate => LL-2,6-Diaminoheptanedioate. N6-Acetyl-LL-2,6-diaminoheptanedioate + H2O <=> Acetate + LL-2,6-Diaminoheptanedioate (R02733, EC 3.5.1.47). Catalysed by N-acetyldiaminopimelate deacetylase: QWY16_13520.
8. LL-2,6-Diaminoheptanedioate <=> meso-2,6-Diaminoheptanedioate (R02735, EC 5.1.1.7). Catalysed by diaminopimelate epimerase: dapF (QWY16_11495).
9. meso-2,6-Diaminoheptanedioate => L-Lysine. meso-2,6-Diaminoheptanedioate <=> L-Lysine + CO2 (R00451, EC 4.1.1.20). Catalysed by diaminopimelate decarboxylase: lysA (QWY16_12235).

[Methionine biosynthesis, aspartate => homoserine => methionine (module M00017, complete in this genome)]
1. L-Aspartate => 4-Phospho-L-aspartate. Reaction R00480 (QWY16_07485, QWY16_14165), as in step 1 of module M00525.
2. 4-Phospho-L-aspartate => L-Aspartate 4-semialdehyde. Reaction R02291 (QWY16_12645), as in step 2 of module M00525.
3. L-Aspartate 4-semialdehyde => L-Homoserine. L-Homoserine + NAD+ <=> L-Aspartate 4-semialdehyde + NADH + H+ (R01773, EC 1.1.1.3). Catalysed by homoserine dehydrogenase: QWY16_14160. Alternatively: L-Homoserine + NADP+ <=> L-Aspartate 4-semialdehyde + NADPH + H+ (R01775, EC 1.1.1.3). Catalysed by homoserine dehydrogenase: QWY16_14160.
4. L-Homoserine => O-Succinyl-L-homoserine. Succinyl-CoA + L-Homoserine <=> CoA + O-Succinyl-L-homoserine (R01777, EC 2.3.1.46). Catalysed by homoserine O-acetyltransferase/O-succinyltransferase: QWY16_16095.
5. O-Succinyl-L-homoserine => L-Cystathionine. O-Succinyl-L-homoserine + L-Cysteine <=> L-Cystathionine + Succinate (R03260, EC 2.5.1.48). Catalysed by cystathionine gamma-synthase: QWY16_13950, QWY16_14270.
6. From the product of step 3: L-Homoserine => O-Phospho-L-homoserine. ATP + L-Homoserine <=> ADP + O-Phospho-L-homoserine (R01771, EC 2.7.1.39). Catalysed by homoserine kinase: thrB (QWY16_14150).
7. O-Phospho-L-homoserine => L-Cystathionine. Reaction R13363.
8. L-Cystathionine => L-Homocysteine. L-Cystathionine + H2O <=> L-Homocysteine + Ammonia + Pyruvate (R01286, EC 4.4.1.13). Catalysed by cysteine-S-conjugate beta-lyase: metC (QWY16_14275); cysteine-S-conjugate beta-lyase: QWY16_14740.
9. L-Homocysteine => L-Methionine. 5-Methyltetrahydrofolate + L-Homocysteine <=> Tetrahydrofolate + L-Methionine (R00946, EC 2.1.1.13). Catalysed by 5-methyltetrahydrofolate--homocysteine methyltransferase: metH (QWY16_03060); methionine synthase / methylenetetrahydrofolate reductase (NADH): QWY16_03055.

[Histidine biosynthesis, PRPP => histidine (module M00026, complete in this genome)]
1. 5-Phospho-alpha-D-ribose 1-diphosphate => 1-(5-Phospho-D-ribosyl)-ATP. 1-(5-Phospho-D-ribosyl)-ATP + Diphosphate <=> ATP + 5-Phospho-alpha-D-ribose 1-diphosphate (R01071, EC 2.4.2.17). Catalysed by ATP phosphoribosyltransferase: hisG (QWY16_06030); ATP phosphoribosyltransferase regulatory subunit: QWY16_06025.
2. 1-(5-Phospho-D-ribosyl)-ATP => Phosphoribosyl-AMP. 1-(5-Phospho-D-ribosyl)-ATP + H2O <=> Phosphoribosyl-AMP + Diphosphate (R04035, EC 3.6.1.31). Catalysed by phosphoribosyl-AMP cyclohydrolase / phosphoribosyl-ATP pyrophosphohydrolase: hisIE (QWY16_06060).
3. Phosphoribosyl-AMP => 5-(5-Phospho-D-ribosylaminoformimino)-1-(5-phosphoribosyl)-imidazole-4-carboxamide. Phosphoribosyl-AMP + H2O <=> 5-(5-Phospho-D-ribosylaminoformimino)-1-(5-phosphoribosyl)-imidazole-4-carboxamide (R04037, EC 3.5.4.19). Catalysed by phosphoribosyl-AMP cyclohydrolase / phosphoribosyl-ATP pyrophosphohydrolase: hisIE.
4. 5-(5-Phospho-D-ribosylaminoformimino)-1-(5-phosphoribosyl)-imidazole-4-carboxamide <=> N-(5'-Phospho-D-1'-ribulosylformimino)-5-amino-1-(5''-phospho-D-ribosyl)-4-imidazolecarboxamide (R04640, EC 5.3.1.16). Catalysed by phosphoribosylformimino-5-aminoimidazole carboxamide ribotide isomerase: hisA (QWY16_06050).
5. N-(5'-Phospho-D-1'-ribulosylformimino)-5-amino-1-(5''-phospho-D-ribosyl)-4-imidazolecarboxamide => D-erythro-1-(Imidazol-4-yl)glycerol 3-phosphate. N-(5'-Phospho-D-1'-ribulosylformimino)-5-amino-1-(5''-phospho-D-ribosyl)-4-imidazolecarboxamide + L-Glutamine <=> D-erythro-1-(Imidazol-4-yl)glycerol 3-phosphate + 1-(5'-Phosphoribosyl)-5-amino-4-imidazolecarboxamide + L-Glutamate (R04558, EC 4.3.2.10). Catalysed by imidazole glycerol-phosphate synthase subunit HisF: hisF (QWY16_06055); imidazole glycerol-phosphate synthase subunit HisH: hisH (QWY16_06045).
6. D-erythro-1-(Imidazol-4-yl)glycerol 3-phosphate => 3-(Imidazol-4-yl)-2-oxopropyl phosphate. D-erythro-1-(Imidazol-4-yl)glycerol 3-phosphate <=> 3-(Imidazol-4-yl)-2-oxopropyl phosphate + H2O (R03457, EC 4.2.1.19). Catalysed by imidazoleglycerol-phosphate dehydratase: hisB (QWY16_06040).
7. 3-(Imidazol-4-yl)-2-oxopropyl phosphate => L-Histidinol phosphate. L-Histidinol phosphate + 2-Oxoglutarate <=> 3-(Imidazol-4-yl)-2-oxopropyl phosphate + L-Glutamate (R03243, EC 2.6.1.9). Catalysed by histidinol-phosphate aminotransferase: hisC (QWY16_01315).
8. L-Histidinol phosphate => L-Histidinol. L-Histidinol phosphate + H2O <=> L-Histidinol + Orthophosphate (R03013, EC 3.1.3.15). Catalysed by histidinol-phosphatase (PHP family): QWY16_04105, hisJ (QWY16_07005).
9. L-Histidinol => L-Histidinal. L-Histidinol + NAD+ <=> L-Histidinal + NADH + H+ (R03012, EC 1.1.1.23). Catalysed by histidinol dehydrogenase: hisD (QWY16_06035).
10. L-Histidinal => L-Histidine. L-Histidinal + H2O + NAD+ <=> L-Histidine + NADH + H+ (R01163, EC 1.1.1.23). Catalysed by histidinol dehydrogenase: hisD.

[Shikimate pathway, phosphoenolpyruvate + erythrose-4P => chorismate (module M00022, complete in this genome)]
1. Phosphoenolpyruvate + D-Erythrose 4-phosphate => 2-Dehydro-3-deoxy-D-arabino-heptonate 7-phosphate. Phosphoenolpyruvate + D-Erythrose 4-phosphate + H2O <=> 2-Dehydro-3-deoxy-D-arabino-heptonate 7-phosphate + Orthophosphate (R01826, EC 2.5.1.54). Catalysed by 3-deoxy-7-phosphoheptulonate synthase / chorismate mutase: QWY16_06925.
2. 2-Dehydro-3-deoxy-D-arabino-heptonate 7-phosphate => 3-Dehydroquinate. 2-Dehydro-3-deoxy-D-arabino-heptonate 7-phosphate <=> 3-Dehydroquinate + Orthophosphate (R03083, EC 4.2.3.4). Catalysed by 3-dehydroquinate synthase: aroB (QWY16_12040).
3. 3-Dehydroquinate => 3-Dehydroshikimate. 3-Dehydroquinate <=> 3-Dehydroshikimate + H2O (R03084, EC 4.2.1.10). Catalysed by 3-dehydroquinate dehydratase II: aroQ (QWY16_08555).
4. 3-Dehydroshikimate => Shikimate. Shikimate + NADP+ <=> 3-Dehydroshikimate + NADPH + H+ (R02413, EC 1.1.1.25). Catalysed by shikimate dehydrogenase: aroE (QWY16_08135).
5. Shikimate => Shikimate 3-phosphate. ATP + Shikimate <=> ADP + Shikimate 3-phosphate (R02412, EC 2.7.1.71). Catalysed by shikimate kinase: QWY16_01565, QWY16_08515.
6. Shikimate 3-phosphate => 5-O-(1-Carboxyvinyl)-3-phosphoshikimate. Phosphoenolpyruvate + Shikimate 3-phosphate <=> Orthophosphate + 5-O-(1-Carboxyvinyl)-3-phosphoshikimate (R03460, EC 2.5.1.19). Catalysed by 3-phosphoshikimate 1-carboxyvinyltransferase: aroA (QWY16_12025).
7. 5-O-(1-Carboxyvinyl)-3-phosphoshikimate => Chorismate. 5-O-(1-Carboxyvinyl)-3-phosphoshikimate <=> Chorismate + Orthophosphate (R01714, EC 4.2.3.5). Catalysed by chorismate synthase: aroC (QWY16_12045).

[Glycolysis, core module involving three-carbon compounds (module M00002, complete in this genome)]
1. Glycerone phosphate <=> D-Glyceraldehyde 3-phosphate. D-Glyceraldehyde 3-phosphate <=> Glycerone phosphate (R01015, EC 5.3.1.1). Catalysed by triosephosphate isomerase (TIM): tpiA (QWY16_06140).
2. D-Glyceraldehyde 3-phosphate <=> 3-Phospho-D-glyceroyl phosphate. D-Glyceraldehyde 3-phosphate + Orthophosphate + NAD+ <=> 3-Phospho-D-glyceroyl phosphate + NADH + H+ (R01061, EC 1.2.1.12, 1.2.1.59). Catalysed by glyceraldehyde 3-phosphate dehydrogenase (phosphorylating): gap (QWY16_06130); glyceraldehyde-3-phosphate dehydrogenase (NAD(P)+) (phosphorylating): QWY16_07310. Alternatively: D-Glyceraldehyde 3-phosphate + Orthophosphate + NADP+ <=> 3-Phospho-D-glyceroyl phosphate + NADPH + H+ (R01063, EC 1.2.1.59). Catalysed by glyceraldehyde-3-phosphate dehydrogenase (NAD(P)+) (phosphorylating): QWY16_07310.
3. 3-Phospho-D-glyceroyl phosphate <=> 3-Phospho-D-glycerate. ATP + 3-Phospho-D-glycerate <=> ADP + 3-Phospho-D-glyceroyl phosphate (R01512, EC 2.7.2.3). Catalysed by phosphoglycerate kinase: QWY16_06135.
4. 3-Phospho-D-glycerate <=> 2-Phospho-D-glycerate. 2-Phospho-D-glycerate <=> 3-Phospho-D-glycerate (R01518, EC 5.4.2.11, 5.4.2.12). Catalysed by 2,3-bisphosphoglycerate-dependent phosphoglycerate mutase: QWY16_00975, QWY16_16675; 2,3-bisphosphoglycerate-independent phosphoglycerate mutase: gpmI (QWY16_06145).
5. 2-Phospho-D-glycerate <=> Phosphoenolpyruvate. 2-Phospho-D-glycerate <=> Phosphoenolpyruvate + H2O (R00658, EC 4.2.1.11). Catalysed by enolase 1/2/3: eno (QWY16_06150).
6. Phosphoenolpyruvate => Pyruvate. ATP + Pyruvate <=> ADP + Phosphoenolpyruvate (R00200, EC 2.7.1.40). Catalysed by pyruvate kinase: pyk (QWY16_07250).

[Pentose phosphate pathway, non-oxidative phase, fructose-6P => ribose-5P (module M00007, complete in this genome)]
1. D-Fructose 6-phosphate + D-Glyceraldehyde 3-phosphate <=> D-Erythrose 4-phosphate + D-Xylulose 5-phosphate (R01067, EC 2.2.1.1). Catalysed by transketolase: tkt (QWY16_12430).
2. D-Erythrose 4-phosphate + D-Fructose 6-phosphate <=> Sedoheptulose 7-phosphate + D-Glyceraldehyde 3-phosphate. Sedoheptulose 7-phosphate + D-Glyceraldehyde 3-phosphate <=> D-Erythrose 4-phosphate + D-Fructose 6-phosphate (R08575, EC 2.2.1.2). Catalysed by transaldolase: fsa (QWY16_15520).
3. Sedoheptulose 7-phosphate + D-Glyceraldehyde 3-phosphate <=> D-Ribose 5-phosphate + D-Xylulose 5-phosphate (R01641, EC 2.2.1.1). Catalysed by transketolase: tkt.
4. D-Xylulose 5-phosphate <=> D-Ribulose 5-phosphate. D-Ribulose 5-phosphate <=> D-Xylulose 5-phosphate (R01529, EC 5.1.3.1). Catalysed by ribulose-phosphate 3-epimerase: rpe (QWY16_12930).
5. D-Ribulose 5-phosphate <=> D-Ribose 5-phosphate. D-Ribose 5-phosphate <=> D-Ribulose 5-phosphate (R01056, EC 5.3.1.6). Catalysed by ribose 5-phosphate isomerase B: rpiB (QWY16_15470).

[Citrate cycle, first carbon oxidation, oxaloacetate => 2-oxoglutarate (module M00010, complete in this genome)]
1. Oxaloacetate + Acetyl-CoA => Citrate. Citrate + CoA <=> Acetyl-CoA + H2O + Oxaloacetate (R00351, EC 2.3.3.1, 2.3.3.5). Catalysed by citrate synthase: QWY16_00905; 2-methylcitrate synthase: citZ (QWY16_07260).
2. Citrate => Isocitrate. Citrate <=> cis-Aconitate + H2O (R01325, EC 4.2.1.3). Catalysed by aconitate hydratase A / 2-methylisocitrate dehydratase: acnA (QWY16_08850). Then: Isocitrate <=> cis-Aconitate + H2O (R01900, EC 4.2.1.3). Catalysed by aconitate hydratase A / 2-methylisocitrate dehydratase: acnA. Alternatively: Citrate <=> Isocitrate (R01324, EC 4.2.1.3). Catalysed by aconitate hydratase A / 2-methylisocitrate dehydratase: acnA.
3. Isocitrate => 2-Oxoglutarate. Isocitrate + NADP+ <=> Oxalosuccinate + NADPH + H+ (R01899, EC 1.1.1.42). Catalysed by isocitrate dehydrogenase: icd (QWY16_07265). Then: Oxalosuccinate <=> 2-Oxoglutarate + CO2 (R00268, EC 1.1.1.42). Catalysed by isocitrate dehydrogenase: icd. Alternatively: Isocitrate + NADP+ <=> 2-Oxoglutarate + CO2 + NADPH + H+ (R00267, EC 1.1.1.42). Catalysed by isocitrate dehydrogenase: icd.

[Proline biosynthesis, glutamate => proline (module M00015, complete in this genome)]
1. L-Glutamate => L-Glutamyl 5-phosphate. ATP + L-Glutamate <=> ADP + L-Glutamyl 5-phosphate (R00239, EC 2.7.2.11). Catalysed by glutamate 5-kinase: proB (QWY16_18710).
2. L-Glutamyl 5-phosphate => L-Glutamate 5-semialdehyde. L-Glutamate 5-semialdehyde + Orthophosphate + NADP+ <=> L-Glutamyl 5-phosphate + NADPH + H+ (R03313, EC 1.2.1.41). Catalysed by glutamate-5-semialdehyde dehydrogenase: QWY16_18705.
3. L-Glutamate 5-semialdehyde => (S)-1-Pyrroline-5-carboxylate. L-Glutamate 5-semialdehyde <=> (S)-1-Pyrroline-5-carboxylate + H2O (R03314). Non-enzymatic.
4. (S)-1-Pyrroline-5-carboxylate => L-Proline. L-Proline + NADP+ <=> (S)-1-Pyrroline-5-carboxylate + NADPH + H+ (R01251, EC 1.5.1.2). Catalysed by pyrroline-5-carboxylate reductase: proC (QWY16_08750).

[Arginine biosynthesis, ornithine => arginine (module M00844, complete in this genome)]
1. Carbamoyl phosphate + L-Ornithine => L-Citrulline. Carbamoyl phosphate + L-Ornithine <=> Orthophosphate + L-Citrulline (R01398, EC 2.1.3.3). Catalysed by ornithine carbamoyltransferase: argF (QWY16_00300).
2. L-Citrulline + L-Aspartate => N-(L-Arginino)succinate. ATP + L-Citrulline + L-Aspartate <=> AMP + Diphosphate + N-(L-Arginino)succinate (R01954, EC 6.3.4.5). Catalysed by argininosuccinate synthase: QWY16_08765.
3. N-(L-Arginino)succinate => L-Arginine + Fumarate. N-(L-Arginino)succinate <=> Fumarate + L-Arginine (R01086, EC 4.3.2.1). Catalysed by argininosuccinate lyase: argH (QWY16_08770).

[Cysteine biosynthesis, serine => cysteine (module M00021, complete in this genome)]
1. L-Serine => O-Acetyl-L-serine. L-Serine + Acetyl-CoA <=> O-Acetyl-L-serine + CoA (R00586, EC 2.3.1.30). Catalysed by serine O-acetyltransferase: cysE (QWY16_00520).
2. O-Acetyl-L-serine + Hydrogen sulfide => L-Cysteine. O-Acetyl-L-serine + Hydrogen sulfide <=> L-Cysteine + Acetate (R00897, EC 2.5.1.47). Catalysed by cysteine synthase: cysK (QWY16_00360).

[Tryptophan biosynthesis, chorismate => tryptophan (module M00023, partly present)]
1. Chorismate => Anthranilate. Chorismate + Ammonia <=> Anthranilate + Pyruvate + H2O (R00985, EC 4.1.3.27). Catalysed by anthranilate synthase component I: trpE (QWY16_01270); anthranilate synthase component II: QWY16_01275. Alternatively: Chorismate + L-Glutamine <=> Anthranilate + Pyruvate + L-Glutamate (R00986, EC 4.1.3.27). Catalysed by anthranilate synthase component I: trpE; anthranilate synthase component II: QWY16_01275.
2. Anthranilate => N-(5-Phospho-D-ribosyl)anthranilate. N-(5-Phospho-D-ribosyl)anthranilate + Diphosphate <=> Anthranilate + 5-Phospho-alpha-D-ribose 1-diphosphate (R01073, EC 2.4.2.18). Catalysed by anthranilate phosphoribosyltransferase: trpD (QWY16_02390).
3. N-(5-Phospho-D-ribosyl)anthranilate => 1-(2-Carboxyphenylamino)-1-deoxy-D-ribulose 5-phosphate. Reaction R03509.
4. 1-(2-Carboxyphenylamino)-1-deoxy-D-ribulose 5-phosphate => Indoleglycerol phosphate. 1-(2-Carboxyphenylamino)-1-deoxy-D-ribulose 5-phosphate <=> Indoleglycerol phosphate + CO2 + H2O (R03508, EC 4.1.1.48). Catalysed by indole-3-glycerol phosphate synthase: trpC (QWY16_02395).
5. Indoleglycerol phosphate => L-Tryptophan. L-Serine + Indoleglycerol phosphate <=> L-Tryptophan + D-Glyceraldehyde 3-phosphate + H2O (R02722, EC 4.2.1.20). Catalysed by tryptophan synthase alpha chain: trpA (QWY16_02405); tryptophan synthase beta chain: trpB (QWY16_02400).

[Cysteine biosynthesis, methionine => cysteine (module M00609, partly present)]
1. L-Methionine => S-Adenosyl-L-methionine. Orthophosphate + Diphosphate + S-Adenosyl-L-methionine <=> ATP + L-Methionine + H2O (R00177, EC 2.5.1.6). Catalysed by S-adenosylmethionine synthetase: metK (QWY16_06740).
2. S-Adenosyl-L-methionine => S-Adenosyl-L-homocysteine. Reaction R10404.
3. S-Adenosyl-L-homocysteine => S-Ribosyl-L-homocysteine. S-Adenosyl-L-homocysteine + H2O <=> S-Ribosyl-L-homocysteine + Adenine (R00194, EC 3.2.2.9). Catalysed by adenosylhomocysteine nucleosidase: QWY16_04575, mtnN (QWY16_08110).
4. S-Ribosyl-L-homocysteine => L-Homocysteine. S-Ribosyl-L-homocysteine <=> (S)-4,5-Dihydroxypentane-2,3-dione + L-Homocysteine (R01291, EC 4.4.1.21). Catalysed by S-ribosylhomocysteine lyase: QWY16_15800.
5. L-Homocysteine => L-Cystathionine. O-Acetyl-L-serine + L-Homocysteine <=> L-Cystathionine + Acetate (R10305, EC 2.5.1.134). Catalysed by cystathionine beta-synthase (O-acetyl-L-serine): QWY16_15795.
6. L-Cystathionine => L-Cysteine. L-Cystathionine + H2O <=> L-Cysteine + Ammonia + 2-Oxobutanoate (R01001, EC 4.4.1.1). Catalysed by cystathionine gamma-lyase / homocysteine desulfhydrase: QWY16_15790.

[Phenylalanine biosynthesis, chorismate => phenylpyruvate => phenylalanine (module M00024, partly present)]
1. Chorismate <=> Prephenate (R01715, EC 5.4.99.5). Catalysed by chorismate mutase: aroH (QWY16_12035); chorismate mutase: QWY16_07920; 3-deoxy-7-phosphoheptulonate synthase / chorismate mutase: QWY16_06925.
2. Prephenate => Phenylpyruvate. Prephenate <=> Phenylpyruvate + H2O + CO2 (R01373, EC 4.2.1.51). Catalysed by prephenate dehydratase: pheA (QWY16_07925).
3. Phenylpyruvate => L-Phenylalanine. L-Phenylalanine + 2-Oxoglutarate <=> Phenylpyruvate + L-Glutamate (R00694, EC 2.6.1.1, 2.6.1.9). Catalysed by aspartate aminotransferase: QWY16_11915; histidinol-phosphate aminotransferase: hisC.

[Tyrosine biosynthesis, chorismate => HPP => tyrosine (module M00025, partly present)]
1. Chorismate => Prephenate. Reaction R01715 (aroH, QWY16_07920, QWY16_06925), as in step 1 of module M00024.
2. Prephenate => 3-(4-Hydroxyphenyl)pyruvate. Prephenate + NAD+ <=> 3-(4-Hydroxyphenyl)pyruvate + CO2 + NADH + H+ (R01728, EC 1.3.1.12). Catalysed by prephenate dehydrogenase: QWY16_12030.
3. 3-(4-Hydroxyphenyl)pyruvate => L-Tyrosine. L-Tyrosine + 2-Oxoglutarate <=> 3-(4-Hydroxyphenyl)pyruvate + L-Glutamate (R00734, EC 2.6.1.1, 2.6.1.9). Catalysed by aspartate aminotransferase: QWY16_11915; histidinol-phosphate aminotransferase: hisC.

[Isoleucine biosynthesis, pyruvate => 2-oxobutanoate (module M00535, partly present)]
1. Pyruvate => (R)-2-Methylmalate. Reaction R07399.
2. (R)-2-Methylmalate => 2-Methylmaleate. (R)-2-Methylmalate <=> 2-Methylmaleate + H2O (R03896, EC 4.2.1.35). Catalysed by 3-isopropylmalate/(R)-2-methylmalate dehydratase large subunit: leuC (QWY16_00655); 3-isopropylmalate/(R)-2-methylmalate dehydratase small subunit: leuD (QWY16_00660).
3. 2-Methylmaleate => D-erythro-3-Methylmalate. 2-Methylmaleate + H2O <=> D-erythro-3-Methylmalate (R03898, EC 4.2.1.35). Catalysed by 3-isopropylmalate/(R)-2-methylmalate dehydratase large subunit: leuC; 3-isopropylmalate/(R)-2-methylmalate dehydratase small subunit: leuD.
4. D-erythro-3-Methylmalate => 2-Oxobutanoate. 2-Oxobutanoate + CO2 + NADH + H+ <=> D-erythro-3-Methylmalate + NAD+ (R00994, EC 1.1.1.85). Catalysed by 3-isopropylmalate dehydrogenase: leuB (QWY16_00650).

[Serine biosynthesis, glycerate-3P => serine (module M00020, partly present)]
1. 3-Phospho-D-glycerate <=> 3-Phosphonooxypyruvate. 3-Phospho-D-glycerate + NAD+ <=> 3-Phosphonooxypyruvate + NADH + H+ (R01513, EC 1.1.1.95). Catalysed by D-3-phosphoglycerate dehydrogenase / 2-oxoglutarate reductase: serA (QWY16_16445).
2. 3-Phosphonooxypyruvate <=> O-Phospho-L-serine. Reaction R04173.
3. O-Phospho-L-serine => L-Serine. O-Phospho-L-serine + H2O <=> L-Serine + Orthophosphate (R00582, EC 3.1.3.3). Catalysed by phosphoserine phosphatase: QWY16_15605; phosphoserine phosphatase: QWY16_16440.

[Formaldehyde assimilation, ribulose monophosphate pathway (module M00345, partly present)]
1. D-Ribulose 5-phosphate + Formaldehyde <=> D-arabino-Hex-3-ulose 6-phosphate. Reaction R05338.
2. D-arabino-Hex-3-ulose 6-phosphate <=> D-Fructose 6-phosphate. Reaction R05339.
3. D-Fructose 6-phosphate <=> D-Fructose 1,6-bisphosphate. ATP + D-Fructose 6-phosphate <=> ADP + D-Fructose 1,6-bisphosphate (R00756, EC 2.7.1.11). Catalysed by 6-phosphofructokinase 1: pfkA (QWY16_07245).
4. D-Fructose 1,6-bisphosphate <=> D-Glyceraldehyde 3-phosphate. D-Fructose 1,6-bisphosphate <=> Glycerone phosphate + D-Glyceraldehyde 3-phosphate (R01068, EC 4.1.2.13). Catalysed by fructose-bisphosphate aldolase, class I: QWY16_04505; fructose-bisphosphate aldolase, class II: QWY16_15525, QWY16_19035.

[Further reactions]
- N-Succinyl-LL-2,6-diaminoheptanedioate => LL-2,6-Diaminoheptanedioate. N-Succinyl-LL-2,6-diaminoheptanedioate + H2O <=> Succinate + LL-2,6-Diaminoheptanedioate (R02734, EC 3.5.1.18). Catalysed by succinyl-diaminopimelate desuccinylase: QWY16_05235, QWY16_06760, pepV (QWY16_06835).
- L-Threonine => 2-Oxobutanoate. L-Threonine <=> 2-Oxobutanoate + Ammonia (R00996, EC 4.3.1.19). Catalysed by threonine dehydratase: ilvA (QWY16_04510), ilvA (QWY16_17105).
- L-Arginine => L-Ornithine + Urea. L-Arginine + H2O <=> L-Ornithine + Urea (R00551, EC 3.5.3.1). Catalysed by arginase: rocF (QWY16_00925).
- O-Phospho-L-homoserine => L-Threonine. O-Phospho-L-homoserine + H2O <=> L-Threonine + Orthophosphate (R01466, EC 4.2.3.1). Catalysed by threonine synthase: thrC (QWY16_14155), QWY16_19090.
- L-Arogenate => L-Phenylalanine. L-Arogenate <=> L-Phenylalanine + H2O + CO2 (R00691, EC 4.2.1.51). Catalysed by prephenate dehydratase: pheA.
- D-Ribose 5-phosphate => 5-Phospho-alpha-D-ribose 1-diphosphate. ATP + D-Ribose 5-phosphate <=> AMP + 5-Phospho-alpha-D-ribose 1-diphosphate (R01049, EC 2.7.6.1). Catalysed by ribose-phosphate pyrophosphokinase: QWY16_00265, QWY16_17540.
- Pyruvate => Oxaloacetate. ATP + Pyruvate + HCO3- <=> ADP + Orthophosphate + Oxaloacetate (R00344, EC 6.4.1.1). Catalysed by pyruvate carboxylase: pyc (QWY16_13315).
- 3-Methyl-2-oxobutanoic acid => alpha-Isopropylmalate. alpha-Isopropylmalate + CoA <=> Acetyl-CoA + 3-Methyl-2-oxobutanoic acid + H2O (R01213, EC 2.3.3.13). Catalysed by 2-isopropylmalate synthase: QWY16_00645.
- alpha-Isopropylmalate => (2R,3S)-3-Isopropylmalate. (2R,3S)-3-Isopropylmalate <=> alpha-Isopropylmalate (R10170, EC 4.2.1.33). Catalysed by 3-isopropylmalate/(R)-2-methylmalate dehydratase large subunit: leuC; 3-isopropylmalate/(R)-2-methylmalate dehydratase small subunit: leuD.
- (2R,3S)-3-Isopropylmalate => 4-Methyl-2-oxopentanoate. (2R,3S)-3-Isopropylmalate + NAD+ <=> 4-Methyl-2-oxopentanoate + CO2 + NADH + H+ (R10052, EC 1.1.1.85). Catalysed by 3-isopropylmalate dehydrogenase: leuB.
- L-Aspartate <=> Oxaloacetate. L-Aspartate + 2-Oxoglutarate <=> Oxaloacetate + L-Glutamate (R00355, EC 2.6.1.1). Catalysed by aspartate aminotransferase: QWY16_11915.
- L-Glutamate => L-Glutamine. ATP + L-Glutamate + Ammonia <=> ADP + Orthophosphate + L-Glutamine (R00253, EC 6.3.1.2). Catalysed by glutamine synthetase: glnA (QWY16_12490).
- L-Glutamine => L-Glutamate. 2 L-Glutamate + NADP+ <=> L-Glutamine + 2-Oxoglutarate + NADPH + H+ (R00114, EC 1.4.1.13). Catalysed by glutamate synthase (NADPH) large chain: gltB (QWY16_17005); glutamate synthase (NADPH) small chain: QWY16_17000.
- L-Threonine <=> Glycine. L-Threonine <=> Glycine + Acetaldehyde (R00751, EC 4.1.2.48). Catalysed by threonine aldolase: QWY16_01485.
- Glycine <=> L-Serine. 5,10-Methylenetetrahydrofolate + Glycine + H2O <=> Tetrahydrofolate + L-Serine (R00945, EC 2.1.2.1). Catalysed by glycine hydroxymethyltransferase: glyA (QWY16_15460).
- L-Serine => Pyruvate. L-Serine <=> Pyruvate + Ammonia (R00220, EC 4.3.1.17, 4.3.1.19). Catalysed by L-serine dehydratase: sdaAA (QWY16_12900), sdaAB (QWY16_12905); threonine dehydratase: ilvA.
- (S)-1-Pyrroline-5-carboxylate => L-Proline. L-Proline + NAD+ <=> (S)-1-Pyrroline-5-carboxylate + NADH + H+ (R01248, EC 1.5.1.2). Catalysed by pyrroline-5-carboxylate reductase: proC.
- O-Phospho-L-serine => L-Cysteine. O-Phospho-L-serine + Hydrogen sulfide <=> L-Cysteine + Orthophosphate (R07274, EC 2.5.1.47). Catalysed by cysteine synthase: cysK.
- L-Histidinol => L-Histidine. L-Histidinol + 2 NAD+ + H2O <=> L-Histidine + 2 NADH + 2 H+ (R01158, EC 1.1.1.23). Catalysed by histidinol dehydrogenase: hisD.
- L-Leucine <=> 4-Methyl-2-oxopentanoate. L-Leucine + 2-Oxoglutarate <=> 4-Methyl-2-oxopentanoate + L-Glutamate (R01090, EC 2.6.1.42). Catalysed by branched-chain amino acid aminotransferase: ilvE, QWY16_18735.

[Modules complete in this genome]
- Valine/isoleucine biosynthesis, pyruvate => valine / 2-oxobutanoate => isoleucine (M00019)
- Cysteine biosynthesis, serine => cysteine (M00021)
- Shikimate pathway, phosphoenolpyruvate + erythrose-4P => chorismate (M00022)
- Histidine biosynthesis, PRPP => histidine (M00026)
- Citrate cycle, first carbon oxidation, oxaloacetate => 2-oxoglutarate (M00010)
- Glycolysis, core module involving three-carbon compounds (M00002)
- PRPP biosynthesis, ribose-5P => PRPP (M00005)
- Lysine biosynthesis, acetyl-DAP pathway, aspartate => lysine (M00525)
- Pentose phosphate pathway, non-oxidative phase, fructose-6P => ribose-5P (M00007)
- Proline biosynthesis, glutamate => proline (M00015)
- Methionine biosynthesis, aspartate => homoserine => methionine (M00017)
- Threonine biosynthesis, aspartate => homoserine => threonine (M00018)
- Isoleucine biosynthesis, threonine => 2-oxobutanoate => isoleucine (M00570)
- Leucine biosynthesis, 2-oxoisovalerate => 2-oxoisocaproate (M00432)
- Arginine biosynthesis, ornithine => arginine (M00844)
